Cardiolipin Biosynthesis CL(18:1(9Z)/22:6(4Z,7Z,10Z,13Z,16Z,19Z)/22:5(4Z,7Z,10Z,13Z,16Z)/22:5(7Z,10Z,13Z,16Z,19Z)) (SMP0094720, PW095741)

Organism: Rattus norvegicus
Category: Metabolic

Steps:
1. NADH + Dihydroxyacetone phosphate + Hydrogen Ion => NAD + Glycerol 3-phosphate; catalyst: Glycerol-3-phosphate dehydrogenase [NAD(+)], cytoplasmic (Gpd1l)
2. Oleoyl-CoA + Glycerol 3-phosphate => Coenzyme A + LPA(18:1(9Z)/0:0); catalyst: Glycerol-3-phosphate acyltransferase 2, mitochondrial (Gpat2)
3. Docosahexaenoyl-CoA + LPA(18:1(9Z)/0:0) => Coenzyme A + PA(18:1(9Z)/22:6(4Z,7Z,10Z,13Z,16Z,19Z)); catalyst: 1-acylglycerol-3-phosphate O-acyltransferase 1
4. Transport: PA(18:1(9Z)/22:6(4Z,7Z,10Z,13Z,16Z,19Z)) [Mitochondrial Outer Membrane] => PA(18:1(9Z)/22:6(4Z,7Z,10Z,13Z,16Z,19Z)) [Mitochondrial Inner Membrane]
5. Cytidine triphosphate + PA(18:1(9Z)/22:6(4Z,7Z,10Z,13Z,16Z,19Z)) => CDP-DG(18:1(9Z)/22:6(4Z,7Z,10Z,13Z,16Z,19Z)) + Pyrophosphate; catalyst: Phosphatidate cytidylyltransferase (Cds2); EC 2.7.7.41
6. CDP-DG(18:1(9Z)/22:6(4Z,7Z,10Z,13Z,16Z,19Z)) + Glycerol 3-phosphate => Cytidine monophosphate + PGP(18:1(9Z)/22:6(4Z,7Z,10Z,13Z,16Z,19Z)); catalyst: CDP-diacylglycerol--glycerol-3-phosphate 3-phosphatidyltransferase (Pgs1); EC 2.7.8.5
7. Water + PGP(18:1(9Z)/22:6(4Z,7Z,10Z,13Z,16Z,19Z)) => PG(18:1(9Z)/22:6(4Z,7Z,10Z,13Z,16Z,19Z)) + Phosphate; catalyst: Phosphatidylglycerophosphatase and protein-tyrosine phosphatase 1 (Ptpmt1)
8. PG(18:1(9Z)/22:6(4Z,7Z,10Z,13Z,16Z,19Z)) + CDP-DG(22:5(4Z,7Z,10Z,13Z,16Z)/22:5(7Z,10Z,13Z,16Z,19Z)) => Cytidine monophosphate + CL(18:1(9Z)/22:6(4Z,7Z,10Z,13Z,16Z,19Z)/22:5(4Z,7Z,10Z,13Z,16Z)/22:5(7Z,10Z,13Z,16Z,19Z)); catalyst: Cardiolipin synthase (CMP-forming) (Crls1)

Linked pathways:
Glycolysis via Dihydroxyacetone phosphate

Proteins:
Phosphatidate cytidylyltransferase (Cds2, G3V8W2); Phosphatidylglycerophosphatase and protein-tyrosine phosphatase 1 (Ptpmt1, G3V7B6); CDP-diacylglycerol--glycerol-3-phosphate 3-phosphatidyltransferase (Pgs1, D4A5W8); Cardiolipin synthase (CMP-forming) (Crls1, Q5U2V5); Glycerol-3-phosphate dehydrogenase [NAD(+)] (Gpd1l, D3ZAP9); Glycerol-3-phosphate acyltransferase 2, mitochondrial (Gpat2, D3ZI76); 1-acylglycerol-3-phosphate O-acyltransferase 1

Metabolites:
CDP-DG(18:1(9Z)/22:6(4Z,7Z,10Z,13Z,16Z,19Z)); CDP-DG(22:5(4Z,7Z,10Z,13Z,16Z)/22:5(7Z,10Z,13Z,16Z,19Z)); CL(18:1(9Z)/22:6(4Z,7Z,10Z,13Z,16Z,19Z)/22:5(4Z,7Z,10Z,13Z,16Z)/22:5(7Z,10Z,13Z,16Z,19Z)); Coenzyme A; Cytidine monophosphate; Cytidine triphosphate; Dihydroxyacetone phosphate; Docosahexaenoyl-CoA; Glycerol 3-phosphate; Hydrogen Ion; LPA(18:1(9Z)/0:0); NAD; NADH; Oleoyl-CoA; PA(18:1(9Z)/22:6(4Z,7Z,10Z,13Z,16Z,19Z)); PG(18:1(9Z)/22:6(4Z,7Z,10Z,13Z,16Z,19Z)); PGP(18:1(9Z)/22:6(4Z,7Z,10Z,13Z,16Z,19Z)); Phosphate; Pyrophosphate; Water

Description:
Cardiolipin (CL) is an important component of the inner mitochondrial membrane where it constitutes about 20% of the total lipid composition. It is essential for the optimal function of numerous enzymes that are involved in mitochondrial energy metabolism (Wikipedia). Cardiolipin biosynthesis occurs mainly in the mitochondria, but there also exists an alternative synthesis route for CDP-diacylglycerol that takes place in the endoplasmic reticulum. This second route may supplement this pathway. All membrane-localized enzymes are coloured dark green in the image. First, dihydroxyacetone phosphate (or glycerone phosphate) from glycolysis is used by the cytosolic enzyme glycerol-3-phosphate dehydrogenase [NAD(+)] to synthesize sn-glycerol 3-phosphate. Second, the mitochondrial outer membrane enzyme glycerol-3-phosphate acyltransferase esterifies an acyl-group to the sn-1 position of sn-glycerol 3-phosphate to form 1-acyl-sn-glycerol 3-phosphate (lysophosphatidic acid or LPA). Third, the enzyme 1-acyl-sn-glycerol-3-phosphate acyltransferase converts LPA into phosphatidic acid (PA or 1,2-diacyl-sn-glycerol 3-phosphate) by esterifying an acyl-group to the sn-2 position of the glycerol backbone. PA is then transferred to the inner mitochondrial membrane to continue cardiolipin synthesis. Fourth, magnesium-dependent phosphatidate cytidylyltransferase catalyzes the conversion of PA into CDP-diacylglycerol. Fifth, CDP-diacylglycerol--glycerol-3-phosphate 3-phosphatidyltransferase synthesizes phosphatidylglycerophosphate (PGP). Sixth, phosphatidylglycerophosphatase and protein-tyrosine phosphatase dephosphorylates PGP to form phosphatidylglycerol (PG). Last, cardiolipin synthase catalyzes the synthesis of cardiolipin by transferring a phosphatidyl group from a second CDP-diacylglycerol to PG. It requires a divalent metal cation cofactor.